Organism: Saccharomyces cerevisiae S288C
Source: YMDB

Reactions of these enzymes among the pathway's metabolites
1. PA(16:0/16:1(9Z)) + Hydrogen Ion + Cytidine triphosphate => Pyrophosphate + CDP-DG(16:0/16:1(9Z)); enzyme: Phosphatidate cytidylyltransferase (CDS1), Phosphatidate cytidylyltransferase, mitochondrial (TAM41)
2. CDP-DG(16:0/16:1(9Z)) + Glycerol 3-phosphate => PGP(16:0/16:1(9Z)) + Hydrogen Ion + Cytidine monophosphate; enzyme: CDP-diacylglycerol--glycerol-3-phosphate 3-phosphatidyltransferase (PGS1)
3. PGP(16:0/16:1(9Z)) + Water => Phosphate + PG(16:0/16:1(9Z)); enzyme: Phosphatidylglycerophosphatase GEP4, mitochondrial (GEP4)
4. PG(16:0/16:1(9Z)) + CDP-DG(20:1(13Z)/20:1(11Z)) => Cytidine monophosphate + Hydrogen Ion + CL(16:0/16:1(9Z)/20:1(13Z)/20:1(11Z)); enzyme: Cardiolipin synthase (CRD1)
5. CL(16:0/16:1(9Z)/20:1(13Z)/20:1(11Z)) => 1-MLCL(0:0/16:0/16:0/16:0); enzyme: Cld1p (N1P9W4)
6. 2-MLCL(16:0/16:0/16:0/0:0) => CL(16:0/16:1(9Z)/20:1(13Z)/20:1(11Z)); enzyme: Taz1p (N1NWI7)

Proteins
Probable 1-acyl-sn-glycerol-3-phosphate acyltransferase (SLC1, YDL052C, P33333); Glycerol-3-phosphate O-acyltransferase 1 (GPT1, YBL011W, P32784); Glycerol-3-phosphate O-acyltransferase 2 (GPT2, YKR067W, P36148); Lysophospholipid acyltransferase (ALE1, YOR175C, Q08548); CDP-diacylglycerol--glycerol-3-phosphate 3-phosphatidyltransferase (PGS1, YCL004W, P25578); Phosphatidate cytidylyltransferase (CDS1, YBR029C, P38221); Cardiolipin synthase (CRD1, YDL142C, Q07560); Lipase 5 (TGL5, YOR081C, Q12043); Lipase 4 (TGL4, YKR089C, P36165); Phosphatidylglycerophosphatase GEP4, mitochondrial (GEP4, YHR100C, P38812); Taz1p (N1NWI7); Cld1p (N1P9W4); Mitochondrial distribution and morphology protein 35 (MDM35, YKL053C-A, O60200); Mitochondrial distribution and morphology protein 10 (MDM10, YAL010C, P18409); Maintenance of mitochondrial morphology protein 1 (MMM1, YLL006W, P41800); Mitochondrial distribution and morphology protein 34 (MDM34, YGL219C, P53083); Phosphatidate cytidylyltransferase, mitochondrial (TAM41, YGR046W, P53230); Protein UPS1, mitochondrial (UPS1, YLR193C, Q05776); Lysophosphatidic acid:oleoyl-CoA acyltransferase 1 (LOA1, YPR139C, Q06508); Mitochondrial distribution and morphology protein 12 (MDM12, YOL009C, Q92328)

Metabolites
Coenzyme A; Glycerol 3-phosphate; Pyrophosphate; LPA(16:0/0:0); Cytidine triphosphate; Palmityl-CoA; Dihydroxyacetone phosphate; Cytidine monophosphate; NADPH; NADP; hexadec-2-enoyl-CoA; palmitoyl-CoA; hydron; water; phosphate; PA(16:0/16:1(9Z)); PG(16:0/16:1(9Z)); CL(16:0/16:1(9Z)/20:1(13Z)/20:1(11Z)); 1-MLCL(0:0/16:0/16:0/16:0); 2-MLCL(16:0/16:0/16:0/0:0); CDP-DG(16:0/16:1(9Z)); CDP-DG(20:1(13Z)/20:1(11Z)); PGP(16:0/16:1(9Z)); Glycerone phosphate

Pathway: Cardiolipin Biosynthesis CL(16:0/16:1(9Z)/20:1(13Z)/20:1(11Z)) (PW012582)